Cardiolipin Biosynthesis CL(22:6(4Z,7Z,10Z,13Z,16Z,19Z)/14:0/16:1(9Z)/16:1(9Z)) (SMP0229967)

Organism: Homo sapiens
Category: Metabolite Pathway / Metabolic

Summary
Cardiolipin (CL) is an important component of the inner mitochondrial membrane where it constitutes about 20% of the total lipid composition. It is essential for the optimal function of numerous enzymes that are involved in mitochondrial energy metabolism (Wikipedia). Cardiolipin biosynthesis occurs mainly in the mitochondria, but there also exists an alternative synthesis route for CDP-diacylglycerol that takes place in the endoplasmic reticulum. This second route may supplement this pathway. All membrane-localized enzymes are coloured dark green in the image. First, dihydroxyacetone phosphate (or glycerone phosphate) from glycolysis is used by the cytosolic enzyme glycerol-3-phosphate dehydrogenase [NAD(+)] to synthesize sn-glycerol 3-phosphate. Second, the mitochondrial outer membrane enzyme glycerol-3-phosphate acyltransferase esterifies an acyl-group to the sn-1 position of sn-glycerol 3-phosphate to form 1-acyl-sn-glycerol 3-phosphate (lysophosphatidic acid or LPA). Third, the enzyme 1-acyl-sn-glycerol-3-phosphate acyltransferase converts LPA into phosphatidic acid (PA or 1,2-diacyl-sn-glycerol 3-phosphate) by esterifying an acyl-group to the sn-2 position of the glycerol backbone. PA is then transferred to the inner mitochondrial membrane to continue cardiolipin synthesis. Fourth, magnesium-dependent phosphatidate cytidylyltransferase catalyzes the conversion of PA into CDP-diacylglycerol. Fifth, CDP-diacylglycerol--glycerol-3-phosphate 3-phosphatidyltransferase synthesizes phosphatidylglycerophosphate (PGP). Sixth, phosphatidylglycerophosphatase and protein-tyrosine phosphatase dephosphorylates PGP to form phosphatidylglycerol (PG). Last, cardiolipin synthase catalyzes the synthesis of cardiolipin by transferring a phosphatidyl group from a second CDP-diacylglycerol to PG. It requires a divalent metal cation cofactor.

Proteins
Glycerol-3-phosphate dehydrogenase [NAD(+)], cytoplasmic (GPD1, P21695); 1-Acyl-sn-glycerol-3-phosphate acyltransferase epsilon (AGPAT5, Q9NUQ2); Phosphatidate cytidylyltransferase 2 (CDS2, O95674); CDP-diacylglycerol--glycerol-3-phosphate 3-phosphatidyltransferase, mitochondrial (PGS1, Q32NB8); Phosphatidylglycerophosphatase and protein-tyrosine phosphatase 1 (PTPMT1, Q8WUK0); Cardiolipin synthase (CRLS1, Q9UJA2); Glycerol-3-phosphate acyltransferase

Genes in the diagram
GPAM

Metabolites
CDP-DG(16:1(9Z)/16:1(9Z)); Coenzyme A; Cytidine monophosphate; Cytidine triphosphate; Dihydroxyacetone phosphate; Docosahexaenoyl-CoA; Glycerol 3-phosphate; Hydrogen Ion; LysoPA(22:6(4Z,7Z,10Z,13Z,16Z,19Z)/0:0); NAD; NADH; PA(22:6(4Z,7Z,10Z,13Z,16Z,19Z)/14:0); PG(16:0/16:0); Phosphate; Pyrophosphate; Tetradecanoyl-CoA ; Water

Reactions among these elements
1. Dihydroxyacetone phosphate + NADH => Glycerol 3-phosphate + NAD; enzyme: Glycerol-3-phosphate dehydrogenase [NAD(+)], cytoplasmic (GPD1)
2. Docosahexaenoyl-CoA + Glycerol 3-phosphate => Coenzyme A + LysoPA(22:6(4Z,7Z,10Z,13Z,16Z,19Z)/0:0); enzyme: Glycerol-3-phosphate acyltransferase (GPAM)

References
PMID 16678169, PMID 21173190, PMID 22409430, PMID 18238778, PMID 24549054, PMID 7772607, PMID 14702039, PMID 17974005